One subsystem of AGORA2 Bacillus cereus K 5975c, a genome-scale metabolic model of Bacillus cereus K 5975c, version 2.01: 5 reactions and 21 genes.

1. Cystathionine Gamma-Lyase, EC 4.4.1.1
   H2O + selenomethionine <-> 2-Oxobutanoate + Methaneselenol + Ammonium  (cytosol)
   Genes: 1053217.3.1170.peg

2. Se-Adenosylselenohomocysteine Hydrolase, EC 3.3.1.1
   H2O + Se-Adenosylselenohomocysteine -> Adenosine + Selenohomocysteine  (cytosol)
   Genes: IGY_RS06415 or WP_000806312.1 or IGY_RS19670 or WP_000844922.1 or WP_000709528.1 or WP_016077945.1 or WP_000816792.1 or WP_000798738.1 or IGY_RS02355 or IGY_RS13190 or IGY_RS25830 or IGY_RS13195 or WP_001007261.1 or WP_001001093.1

3. Selanocystathionine Beta-Synthase, EC 4.2.1.22
   Selenohomocysteine + L-serine -> H2O + Selenocystathionine  (cytosol)
   Genes: IGY_RS05860

4. Selenophosphate Synthase, EC 2.7.9.3
   ATP + H2O + Selenide -> AMP + phosphate + Selenophosphate  (cytosol)
   Genes: WP_016077925.1

5. selenocysteine synthase, EC 2.9.1.1
   Selenophosphate + L-Seryl-tRNA(Sec) -> H+ + phosphate + L-Selenocysteinyl-tRNA(Sec)  (cytosol)
   Genes: IGY_RS02270 or WP_000975458.1 or IGY_RS09865 or WP_000976870.1

Subsystem: Selenoamino acid metabolism